A KEGG organism pathway
Organism: Bacillus amyloliquefaciens LL3 (Prokaryotes > Bacteria > Bacilli > Bacillus)
The steps and any description are KEGG's general ones. This genome's genes are matched to them by orthology.

## Reaction sequence 1 (genes listed for only part of it)
Step 1: Acetyl-CoA + Oxaloacetate <=> Citrate. Citrate + CoA <=> Acetyl-CoA + H2O + Oxaloacetate (R00351, EC 2.3.3.1, 2.3.3.5). Catalysed by citrate synthase: citA (LL3_01026), LL3_02600; 2-methylcitrate synthase: citZ (LL3_03002).
Step 2: Citrate <=> cis-Aconitate. Citrate <=> cis-Aconitate + H2O (R01325, EC 4.2.1.3). Catalysed by aconitate hydratase A / 2-methylisocitrate dehydratase: citB (LL3_01972).
Step 3: cis-Aconitate <=> Isocitrate. Isocitrate <=> cis-Aconitate + H2O (R01900, EC 4.2.1.3). Catalysed by aconitate hydratase A / 2-methylisocitrate dehydratase: citB.
Step 4: Isocitrate => Glyoxylate. Reaction R00479. No gene is listed for this step.
Step 5: Acetyl-CoA + Glyoxylate => (S)-Malate. Reaction R00472 or R00473 then R10612. No gene is listed for this step.
Step 6: (S)-Malate <=> Oxaloacetate. (S)-Malate + NAD+ <=> Oxaloacetate + NADH + H+ (R00342, EC 1.1.1.37). Catalysed by malate dehydrogenase: mdh (LL3_03000).

## Further reactions
- Acetyl-CoA => Acetoacetyl-CoA. 2 Acetyl-CoA <=> CoA + Acetoacetyl-CoA (R00238, EC 2.3.1.9). Catalysed by acetyl-CoA C-acetyltransferase: yhfS (LL3_01121), mmgA (LL3_02603).
- (2S)-Ethylmalonyl-CoA <=> (2R)-Ethylmalonyl-CoA (R09979, EC 5.1.99.1). Catalysed by methylmalonyl-CoA/ethylmalonyl-CoA epimerase: yqjC (LL3_02581).
- Propanoyl-CoA => (S)-Methylmalonyl-CoA. ATP + Propanoyl-CoA + HCO3- <=> ADP + Orthophosphate + (S)-Methylmalonyl-CoA (R01859, EC 6.4.1.3). Catalysed by propionyl-CoA carboxylase beta subunit: yqjD (LL3_02580).
- (S)-Methylmalonyl-CoA => (R)-Methylmalonyl-CoA. (R)-Methylmalonyl-CoA <=> (S)-Methylmalonyl-CoA (R02765, EC 5.1.99.1). Catalysed by methylmalonyl-CoA/ethylmalonyl-CoA epimerase: yqjC.
- Glycolate + Oxygen <=> Glyoxylate + Hydrogen peroxide (R00475, EC 1.1.3.15). Catalysed by glycolate dehydrogenase FAD-linked subunit: glcD (LL3_02958); glycolate dehydrogenase iron-sulfur subunit: glcF (LL3_02959).
- Hydrogen peroxide => Oxygen. 2 Hydrogen peroxide <=> Oxygen + 2 H2O (R00009, EC 1.11.1.6). Catalysed by catalase: katA (LL3_00959), katX (LL3_04024), katE (LL3_04052).
- Glycine => L-Serine. 5,10-Methylenetetrahydrofolate + Glycine + H2O <=> Tetrahydrofolate + L-Serine (R00945, EC 2.1.2.1). Catalysed by glycine hydroxymethyltransferase: glyA (LL3_03838).
- Hydroxypyruvate => D-Glycerate. D-Glycerate + NAD+ <=> Hydroxypyruvate + NADH + H+ (R01388, EC 1.1.1.81). Catalysed by glyoxylate/hydroxypyruvate/2-ketogluconate reductase: yvcT (LL3_03608).
- Hydroxypyruvate => D-Glycerate. D-Glycerate + NADP+ <=> Hydroxypyruvate + NADPH + H+ (R01392, EC 1.1.1.79, 1.1.1.81). Catalysed by glyoxylate/hydroxypyruvate/2-ketogluconate reductase: yvcT.
- Glycine => Ammonia. Glycine + Tetrahydrofolate + NAD+ <=> 5,10-Methylenetetrahydrofolate + Ammonia + CO2 + NADH + H+ (R01221, EC 1.4.1.27). Catalysed by glycine cleavage system P protein (glycine dehydrogenase) subunit 1: gcvP (LL3_02652); glycine cleavage system P protein (glycine dehydrogenase) subunit 2: gcvP (LL3_02651); dihydrolipoyl dehydrogenase: acoL (LL3_00840), pdhD (LL3_01567), lpdV (LL3_02592); glycine cleavage system T protein (aminomethyltransferase): gcvT (LL3_02653); glycine cleavage system H protein: yusH (LL3_03400).
- Oxalate => Formate. Oxalate <=> Formate + CO2 (R00522, EC 4.1.1.2). Catalysed by oxalate decarboxylase: oxdC (LL3_02435), oxdC (LL3_03450).
- Formate <=> CO2. Formate + NAD+ <=> H+ + CO2 + NADH (R00519, EC 1.17.1.9). Catalysed by formate dehydrogenase major subunit: LL3_01314, yrhE (LL3_02808).
- Glycolate <=> Glyoxylate. Glycolate + NADP+ <=> Glyoxylate + NADPH + H+ (R00465, EC 1.1.1.79). Catalysed by glyoxylate/hydroxypyruvate/2-ketogluconate reductase: yvcT.
- Glycolate => Glyoxylate. Glycolate + Acceptor <=> Glyoxylate + Reduced acceptor (R00476, EC 1.1.99.14). Catalysed by glycolate dehydrogenase FAD-linked subunit: glcD; glycolate dehydrogenase iron-sulfur subunit: glcF.
- L-Glutamate => L-Glutamine. ATP + L-Glutamate + Ammonia <=> ADP + Orthophosphate + L-Glutamine (R00253, EC 6.3.1.2). Catalysed by glutamine synthetase: glnA (LL3_01907).
- D-Glycerate => 2-Phospho-D-glycerate. D-Glycerate + ATP <=> 2-Phospho-D-glycerate + ADP (R08572, EC 2.7.1.165). Catalysed by glycerate 2-kinase: glxK (LL3_00014).
- Acetate => Acetyl-CoA. ATP + Acetate + CoA <=> AMP + Diphosphate + Acetyl-CoA (R00235, EC 6.2.1.1). Catalysed by acetyl-CoA synthetase: ytcI (LL3_03034), acsA (LL3_03058).
- N-Formylderivatives => Formate. 10-Formyltetrahydrofolate + H2O <=> Formate + Tetrahydrofolate (R00944, EC 3.5.1.10). Catalysed by formyltetrahydrofolate deformylase: ykkE (LL3_01410).
- meso-Tartaric acid <=> 2-Hydroxy-3-oxosuccinate. meso-Tartaric acid + NAD+ <=> 2-Hydroxy-3-oxosuccinate + NADH + H+ (R02545, EC 1.1.1.93). Catalysed by tartrate dehydrogenase/decarboxylase / D-malate dehydrogenase: ycsA (LL3_00541).
- (R,R)-Tartaric acid <=> 2-Hydroxy-3-oxosuccinate. (R,R)-Tartaric acid + NAD+ <=> 2-Hydroxy-3-oxosuccinate + NADH + H+ (R06180, EC 1.1.1.93). Catalysed by tartrate dehydrogenase/decarboxylase / D-malate dehydrogenase: ycsA.

Name of this pathway: Glyoxylate and dicarboxylate metabolism - Bacillus amyloliquefaciens LL3
KEGG pathway bql00630
Class: Metabolism > Carbohydrate metabolism

## Modules complete in this genome
- Glycine cleavage system (M00621)
